One subsystem of AGORA 1.03 Propionibacterium acnes KPA171202, a genome-scale metabolic model of Propionibacterium acnes KPA171202: 7 reactions and 9 genes.

1. inositol 2 dehydrogenase, EC 1.1.1.18
   myo-inositol + NAD+ => 2-Inosose + H+ + NADH  (cytosol)
   Genes: g.580.peg.1783 or g.580.peg.1749 or g.580.peg.1351

2. 2-Inosose dehydratase, EC 4.2.1.44
   2-Inosose => D-2,3-Diketo 4-deoxy-epi-inositol + H2O  (cytosol)
   Genes: g.580.peg.1298

3. D-2,3-Diketo 4-deoxy-epi-inositol dehydratase, EC 3.7.1
   D-2,3-Diketo 4-deoxy-epi-inositol + H2O => 2-deoxy-5-keto-D-gluconic acid + H+  (cytosol)
   Genes: g.580.peg.1004

4. 5-deoxy-glucuronate isomerase (EC 5.3.1.-)
   5-Deoxy glucuronic acid <=> 2-deoxy-5-keto-D-gluconic acid  (cytosol)
   Genes: g.580.peg.1356

5. 2-Deoxy-5-Keto-D-gluconate kinase, EC 2.7.1.92
   ATP + 2-deoxy-5-keto-D-gluconic acid => ADP + 6-phosphonato-5-dehydro-2-deoxy-D-gluconate(3-) + H+  (cytosol)
   Genes: (g.580.peg.1598) and (g.580.peg.1356)

6. 2-Deoxy-5-keto-D-gluconate 6-phosphate aldolase, EC 4.1.2.29
   6-phosphonato-5-dehydro-2-deoxy-D-gluconate(3-) => Dihydroxyacetone phosphate + 3-oxopropanoate  (cytosol)
   Genes: g.580.peg.1739

7. D-2,3-Dikety 4-deoxy-epi-inisitol dehydratase
   D-2,3-Diketo 4-deoxy-epi-inositol + H2O => 5-Deoxy glucuronic acid + H+  (cytosol)
   Genes: ((g.580.peg.1004)) or ((g.580.peg.1460))

Subsystem: Inositol phosphate metabolism